Pathway: Pentose phosphate pathway - Brucella sp. 09RB8471
KEGG pathway brj00030
Organism: Brucella sp. 09RB8471 (Prokaryotes > Bacteria > Alphaproteobacteria > Brucella)
Genes are placed on KEGG's reference pathway by orthology. The organism may not use every step.
Class: Metabolism > Carbohydrate metabolism

The pentose phosphate pathway is a process of glucose turnover that produces NADPH as reducing equivalents and pentoses as essential parts of nucleotides. There are two different phases in the pathway. One is irreversible oxidative phase in which glucose-6P is converted to ribulose-5P by oxidative decarboxylation, and NADPH is generated. The other is reversible non-oxidative phase in which phosphorylated sugars are interconverted to generate xylulose-5P, ribulose-5P, and ribose-5P. Phosphoribosyl pyrophosphate (PRPP) formed from ribose-5P is an activated compound used in the biosynthesis of histidine and purine/pyrimidine nucleotides. This pathway map also shows the Entner-Doudoroff pathway where 6-P-gluconate is dehydrated and then cleaved into pyruvate and glyceraldehyde-3P.

Pentose phosphate pathway (Pentose phosphate cycle) (module M00004, complete in this genome):
Step 1: beta-D-Glucose 6-phosphate => D-Glucono-1,5-lactone 6-phosphate. beta-D-Glucose 6-phosphate + NADP+ <=> D-Glucono-1,5-lactone 6-phosphate + NADPH + H+ (R02736, EC 1.1.1.363, 1.1.1.49). Catalysed by glucose-6-phosphate 1-dehydrogenase: BKD03_04640. Alternatively: beta-D-Glucose 6-phosphate + NAD+ <=> D-Glucono-1,5-lactone 6-phosphate + NADH + H+ (R10907, EC 1.1.1.363). Catalysed by glucose-6-phosphate 1-dehydrogenase: BKD03_04640.
Step 2: D-Glucono-1,5-lactone 6-phosphate => 6-Phospho-D-gluconate. D-Glucono-1,5-lactone 6-phosphate + H2O <=> 6-Phospho-D-gluconate (R02035, EC 3.1.1.31). Catalysed by 6-phosphogluconolactonase: BKD03_04645.
Step 3: 6-Phospho-D-gluconate => D-Ribulose 5-phosphate. 6-Phospho-D-gluconate + NADP+ <=> D-Ribulose 5-phosphate + CO2 + NADPH + H+ (R01528, EC 1.1.1.44). Catalysed by 6-phosphogluconate dehydrogenase: BKD03_01320. Alternatively: 6-Phospho-D-gluconate + NAD+ <=> D-Ribulose 5-phosphate + CO2 + NADH + H+ (R10221, EC 1.1.1.343). Catalysed by 6-phosphogluconate dehydrogenase: BKD03_01320.
Step 4: D-Ribulose 5-phosphate <=> D-Xylulose 5-phosphate (R01529, EC 5.1.3.1). Catalysed by ribulose-phosphate 3-epimerase: BKD03_06705.
Step 5: From the product of step 3: D-Ribulose 5-phosphate <=> D-Ribose 5-phosphate. D-Ribose 5-phosphate <=> D-Ribulose 5-phosphate (R01056, EC 5.3.1.6). Catalysed by ribose 5-phosphate isomerase A: BKD03_16815.
Step 6: D-Ribose 5-phosphate + D-Xylulose 5-phosphate <=> Sedoheptulose 7-phosphate + D-Glyceraldehyde 3-phosphate. Sedoheptulose 7-phosphate + D-Glyceraldehyde 3-phosphate <=> D-Ribose 5-phosphate + D-Xylulose 5-phosphate (R01641, EC 2.2.1.1). Catalysed by transketolase: BKD03_13195.
Step 7: Sedoheptulose 7-phosphate + D-Glyceraldehyde 3-phosphate <=> D-Erythrose 4-phosphate + D-Fructose 6-phosphate (R08575, EC 2.2.1.2). Catalysed by transaldolase: BKD03_12825.
Step 8: D-Erythrose 4-phosphate + D-Xylulose 5-phosphate <=> D-Fructose 6-phosphate + D-Glyceraldehyde 3-phosphate. D-Fructose 6-phosphate + D-Glyceraldehyde 3-phosphate <=> D-Erythrose 4-phosphate + D-Xylulose 5-phosphate (R01067, EC 2.2.1.1). Catalysed by transketolase: BKD03_13195.
Step 9: D-Fructose 6-phosphate <=> alpha-D-Glucose 6-phosphate. alpha-D-Glucose 6-phosphate <=> D-Fructose 6-phosphate (R13199, EC 5.3.1.9). Catalysed by glucose-6-phosphate isomerase: BKD03_09350.
Step 10: alpha-D-Glucose 6-phosphate <=> beta-D-Glucose 6-phosphate (R02739, EC 5.3.1.9). Catalysed by glucose-6-phosphate isomerase: BKD03_09350.

Further reactions:
* D-Fructose 1,6-bisphosphate <=> D-Glyceraldehyde 3-phosphate. D-Fructose 1,6-bisphosphate <=> Glycerone phosphate + D-Glyceraldehyde 3-phosphate (R01068, EC 4.1.2.13). Catalysed by fructose-bisphosphate aldolase, class II: BKD03_02215.
* 2-Dehydro-3-deoxy-6-phospho-D-gluconate <=> D-Glyceraldehyde 3-phosphate + Pyruvate (R05605, EC 4.1.2.14). Catalysed by 2-dehydro-3-deoxyphosphogluconate aldolase / (4S)-4-hydroxy-2-oxoglutarate aldolase: BKD03_01210.
* D-Ribose 5-phosphate <=> 5-Phospho-alpha-D-ribose 1-diphosphate. ATP + D-Ribose 5-phosphate <=> AMP + 5-Phospho-alpha-D-ribose 1-diphosphate (R01049, EC 2.7.6.1). Catalysed by ribose-phosphate pyrophosphokinase: BKD03_14140.
* 2-Dehydro-3-deoxy-D-gluconate => 2-Dehydro-3-deoxy-6-phospho-D-gluconate. ATP + 2-Dehydro-3-deoxy-D-gluconate <=> ADP + 2-Dehydro-3-deoxy-6-phospho-D-gluconate (R01541, EC 2.7.1.45). Catalysed by 2-dehydro-3-deoxygluconokinase: BKD03_06660.
* D-Xylulose 5-phosphate => D-Glyceraldehyde 3-phosphate. D-Xylulose 5-phosphate + Orthophosphate <=> Acetyl phosphate + D-Glyceraldehyde 3-phosphate + H2O (R01621, EC 4.1.2.9). Catalysed by xylulose-5-phosphate/fructose-6-phosphate phosphoketolase: BKD03_02705.
* D-Fructose 1,6-bisphosphate => D-Fructose 6-phosphate. D-Fructose 1,6-bisphosphate + H2O <=> D-Fructose 6-phosphate + Orthophosphate (R00762, EC 3.1.3.11). Catalysed by fructose-1,6-bisphosphatase II / sedoheptulose-1,7-bisphosphatase: BKD03_15775.
* alpha-D-Glucose 6-phosphate <=> beta-D-Fructose 6-phosphate (R02740, EC 5.3.1.9). Catalysed by glucose-6-phosphate isomerase: BKD03_09350.
* D-Glycerate => 2-Phospho-D-glycerate. D-Glycerate + ATP <=> 2-Phospho-D-glycerate + ADP (R08572, EC 2.7.1.165). Catalysed by glycerate 2-kinase: BKD03_09015.
* D-Ribose <=> D-Ribose 5-phosphate. ATP + D-Ribose <=> ADP + D-Ribose 5-phosphate (R01051, EC 2.7.1.15). Catalysed by ribokinase: BKD03_00800.
* alpha-D-Ribose 1-phosphate <=> D-Ribose 5-phosphate (R01057, EC 5.4.2.2). Catalysed by phosphoglucomutase: BKD03_10560.
* Deoxyribose <=> 2-Deoxy-D-ribose 5-phosphate. 2-Deoxy-D-ribose 5-phosphate + ADP <=> Deoxyribose + ATP (R02750, EC 2.7.1.15). Catalysed by ribokinase: BKD03_00800.
* D-Ribose 1,5-bisphosphate => 5-Phospho-alpha-D-ribose 1-diphosphate. D-Ribose 1,5-bisphosphate + ATP <=> 5-Phospho-alpha-D-ribose 1-diphosphate + ADP (R06836, EC 2.7.4.23). Catalysed by ribose 1,5-bisphosphokinase: BKD03_06145.

Modules complete in this genome:
* Pentose phosphate pathway (Pentose phosphate cycle) (M00004)
* PRPP biosynthesis, ribose-5P => PRPP (M00005)
* Pentose phosphate pathway, oxidative phase, glucose-6P => ribulose-5P (M00006)
* Pentose phosphate pathway, non-oxidative phase, fructose-6P => ribose-5P (M00007)
